L-isoleucine degradation II in Oribacterium sp. P6A1
Subsystem of Oribacterium_sp._P6A1_[OrispP6A1_FD]-draft (thh32/MiMiC2), a genome-scale metabolic model of Oribacterium sp. P6A1. It holds 19 reactions and 3 genes.

1. Ethanol:NAD+ oxidoreductase, EC 1.1.1.1
   NAD + Ethanol ⇌ H+ + NADH + Acetaldehyde  (cytosol)
   Genes: scaffold00002_304490_305689

2. Glycerol:NAD+ oxidoreductase, EC 1.1.1.1
   NAD + Glycerol ⇌ H+ + NADH + D-Glyceraldehyde  (cytosol)
   Genes: scaffold00002_304490_305689

3. Retinol:NAD+ oxidoreductase, EC 1.1.1.1
   NAD + Retinol ⇌ H+ + NADH + Retinal  (cytosol)
   Genes: scaffold00002_304490_305689

4. Propane-1,3-diol:NAD+ 1-oxidoreductase, EC 1.1.1.202
   H+ + NADH + Propanal ⇌ NAD + Optal  (cytosol)
   Genes: scaffold00002_304490_305689 or scaffold00005_174787_173747 or scaffold00017_24670_23612

5. Phenylethylalcohol:NAD+ oxidoreductase, EC 1.1.1.1
   NAD + 2-phenylethanol ⇌ H+ + NADH + alpha-Tolualdehyde  (cytosol)
   Genes: scaffold00002_304490_305689

6. 4-Hydroxyphenylethanol:NAD+ oxidoreductase, EC 1.1.1.1
   NAD + Tyrosol ⇌ H+ + NADH + 4-Hydroxyphenylacetaldehyde  (cytosol)
   Genes: scaffold00002_304490_305689

7. rxn03282, EC 1.1.1.1
   NAD + 5beta-Cholestane-3alpha,7alpha,26-triol ⇌ H+ + NADH + 3alpha,7alpha-Dihydroxy-5beta-cholestan-26-al  (cytosol)
   Genes: scaffold00002_304490_305689

8. 3,4-Dihydroxyphenylethyleneglycol:NAD+ oxidoreductase, EC 1.1.1.1
   NAD + 3,4-Dihydroxyphenylethyleneglycol ⇌ H+ + NADH + 3,4-Dihydroxymandelaldehyde  (cytosol)
   Genes: scaffold00002_304490_305689

9. 3-Methylbutanol:NAD(P) oxidoreductase, EC 1.1.1.1
   NAD + Isoamyl alcohol ⇌ H+ + NADH + 3-Methylbutanal  (cytosol)
   Genes: scaffold00002_304490_305689

10. 1-hydroxymethylnaphthalene:NAD+ oxidoreductase, EC 1.1.1.1
   NAD + 1-Naphthalenemethanol ⇌ H+ + NADH + 1-Naphthaldehyde  (cytosol)
   Genes: scaffold00002_304490_305689

11. (2-naphthyl)methanol:NAD+ oxidoreductase, EC 1.1.1.1
   NAD + (2-Naphthyl)methanol ⇌ H+ + NADH + 2-Naphthaldehyde  (cytosol)
   Genes: scaffold00002_304490_305689

12. Trichloroethanol:NAD+ oxidoreductase, EC 1.1.1.1
   H+ + NADH + Chloral hydrate → H2O + NAD + Trichloroethanol  (cytosol)
   Genes: scaffold00002_304490_305689

13. choline dehydrogenase, EC 1.1.1.1
   NAD + Choline → H+ + NADH + Betaine aldehyde  (cytosol)
   Genes: scaffold00002_304490_305689

14. rxn12191, EC 1.1.1.1
   NADP + Choline ⇌ H+ + NADPH + Betaine aldehyde  (cytosol)
   Genes: scaffold00002_304490_305689

15. alcophosphamide:NAD+ oxidoreductase, EC 1.1.1.1
   H+ + NADH + Aldophosphamide ⇌ NAD + Alcophosphamide  (cytosol)
   Genes: scaffold00002_304490_305689

16. 2-phenyl-1,3-propanediol monocarbamate:NAD+ oxidoreductase, EC 1.1.1.1
   NAD + 2-Phenyl-1,3-propanediol monocarbamate ⇌ H+ + NADH + 3-Carbamoyl-2-phenylpropionaldehyde  (cytosol)
   Genes: scaffold00002_304490_305689

17. 4-hydroxy-5-phenyltetrahydro-1,3-oxazin-2-one:NAD+ oxidoreductase, EC 1.1.1.1
   NAD + 4-Hydroxy-5-phenyltetrahydro-1,3-oxazin-2-one ⇌ H+ + NADH + 5-Phenyl-1,3-oxazinane-2,4-dione  (cytosol)
   Genes: scaffold00002_304490_305689

18. trans-3-Chloro-2-propene-1-ol:NAD+ oxidoreductase, EC 1.1.1.1
   NAD + trans-3-Chloro-2-propene-1-ol ⇌ H+ + NADH + 3-Chloroallyl aldehyde  (cytosol)
   Genes: scaffold00002_304490_305689

19. cis-3-Chloro-2-propene-1-ol:NAD+ oxidoreductase, EC 1.1.1.1
   NAD + cis-3-Chloro-2-propene-1-ol ⇌ H+ + NADH + cis-3-Chloroallyl aldehyde  (cytosol)
   Genes: scaffold00002_304490_305689

Genes: scaffold00002_304490_305689, scaffold00005_174787_173747, scaffold00017_24670_23612